1496.3082.PATRIC.KEGGprot.bhi (csbl/cdifficile_diet_interactions): Pyruvate metabolism
Organism: an organism or community that the file does not name
9 reactions and 27 genes.
The model file names no subsystems; reactions are grouped by the subsystem or pathway that their identifiers have in BiGG, VMH, KEGG or MetaCyc, so a group may be only a fragment of its pathway.
Identifiers like cck:Ccar_10345 are KEGG genes, often of other species, which seem to stand in for this genome's matching genes.

1. Glyoxalase Ii (rxn33079_c), EC 3.1.2.6
   (R)-S-Lactoylglutathione + H2O ⇌ GSH + H+ + D-Lactate  (cytosol)
   Genes: haxi:HAALTHF_35130n or cck:Ccar_10345 or paej:H70737_11670 or mett:CIT01_07950 or roc:HF520_14930 or cdf:CD630_27420 or asul:DFR86_10350 or aaq:AOC05_04190 or hals:D7D81_11320 or ckl:CKL_3322 or cno:NT01CX_1846

2. (R)-S-Lactoylglutathione methylglyoxal-lyase (isomerizing) (rxn38132_c), EC 4.4.1.5
   (R)-S-Lactoylglutathione ⇌ GSH + 2-Oxopropanal  (cytosol)
   Genes: pdc:CDIF630_03933 or efc:EFAU004_01644 or cdf:CD630_11340 or gfe:Gferi_04810 or blon:BLIJ_0295 or pdu:PDUR_27595

3. D-Lactate Dehydrogenase (rxn34235_c), EC 1.1.1.28
   D-Lactate + NAD ⇌ NADH + Pyruvate + H+  (cytosol)
   Genes: cdf:CD630_03940

4. Ppdk (rxn20655_c), EC 2.7.9.1
   ATP + Phosphate + Pyruvate → PPi + AMP + Phosphoenolpyruvate + 2 H+  (cytosol)
   Genes: cdc:CD196_2254

5. NTP:pyruvate O2-phosphotransferase (rxn01667_c), EC 2.7.1.40
   NTP + Pyruvate ⇌ NDP + Phosphoenolpyruvate + H+  (cytosol)
   Genes: cdc:CD196_3170

6. Pyruvate Formate Lyase (rxn34258_c), EC 2.3.1.54
   CoA + Pyruvate ⇌ Acetyl-CoA + Formate  (cytosol)
   Genes: pca:Pcar_1397 or ctae:BGI42_07810 or cdf:CD630_07590 or cazo:G3A45_10220

7. 'malic' enzyme (rxn37872_c), EC 1.1.1.38, 1.1.1.39
   NAD + L-Malate ⇌ NADH + CO2 + Pyruvate  (cytosol)
   Genes: pdc:CDIF630_01141

8. ATP:pyruvate, water phosphotransferase (rxn33266_c), EC 2.7.9.2
   H2O + ATP + Pyruvate → Phosphate + AMP + Phosphoenolpyruvate + 3 H+  (cytosol)
   Genes: bsu:BSU35190

9. Lactate Racemase (rxn01057_c), EC 5.1.2.1
   L-Lactate ⇌ D-Lactate  (cytosol)
   Genes: cdf:CD630_11700